Pyruvate metabolism in an organism or community that the file does not name
Subsystem of Vibrio_SEED_model (ashi198/FBA_analysis), a genome-scale metabolic model of an organism or community that the file does not name. It holds 15 reactions and 20 genes.
The model file names no subsystems; reactions are grouped by the subsystem or pathway that their identifiers have in BiGG, VMH, KEGG or MetaCyc, so a group may be only a fragment of its pathway.

1. phosphate oxaloacetate carboxy lyase adding phosphatephosphoenolpyruvate forming, EC 4.1.1.31
   Phosphate + Oxaloacetate + H+ <-> H2O + CO2 + Phosphoenolpyruvate  (cytosol_0)
   Genes: fig|6666666.1014822.peg.86

2. (S)-lactaldehyde:NAD+ oxidoreductase, EC 1.2.1.-, 1.2.1.21, 1.2.1.22
   H2O + NAD + L-Lactaldehyde <-> NADH + 2 H+ + L-Lactate  (cytosol_0)
   Genes: fig|6666666.1014822.peg.5123

3. (S)-Lactate:ferricytochrome-c 2-oxidoreductase, EC 1.1.2.3
   2 Cytochrome c3+ + L-Lactate <-> Pyruvate + 2 H+ + 2 Cytochrome c2+  (cytosol_0)
   Genes: fig|6666666.1014822.peg.3746

4. Lactate ferricytochrome c 2 oxidoreductase, EC 1.1.2.4
   2 Cytochrome c3+ + D-Lactate <-> Pyruvate + 2 H+ + 2 Cytochrome c2+  (cytosol_0)
   Genes: fig|6666666.1014822.peg.712

5. ATP:pyruvate,water phosphotransferase, EC 2.7.9.2
   H2O + ATP + Pyruvate -> Phosphate + AMP + Phosphoenolpyruvate + 3 H+  (cytosol_0)
   Genes: fig|6666666.1014822.peg.4823 or fig|6666666.1014822.peg.1379

6. Lactate NAD plus oxidoreductase, EC 1.1.1.28
   NAD + D-Lactate <-> NADH + Pyruvate + H+  (cytosol_0)
   Genes: fig|6666666.1014822.peg.712 or fig|6666666.1014822.peg.712

7. Acetyl-CoA:formate C-acetyltransferase, EC 2.3.1.54
   Acetyl-CoA + Formate <-> CoA + Pyruvate  (cytosol_0)
   Genes: fig|6666666.1014822.peg.2640 or fig|6666666.1014822.peg.2638

8. S lactate acetaldehyde lyase formate forming, EC 4.1.2.36
   L-Lactate <-> Formate + Acetaldehyde  (cytosol_0)
   Genes: fig|6666666.1014822.peg.2224

9. S Lactoylglutathione hydrolase, EC 3.1.2.6
   H2O + (R)-S-Lactoylglutathione -> GSH + H+ + D-Lactate  (cytosol_0)
   Genes: fig|6666666.1014822.peg.2378

10. S Lactoylglutathione methylglyoxal lyase isomerizing, EC 4.4.1.5
   (R)-S-Lactoylglutathione <-> GSH + 2-Oxopropanal  (cytosol_0)
   Genes: fig|6666666.1014822.peg.4469 or fig|6666666.1014822.peg.2563 or fig|6666666.1014822.peg.4513

11. acetyl CoA glyoxylate C acetyltransferase thioester hydrolysing carboxymethyl forming, EC 2.3.3.9, 4.1.3.2
   H2O + Acetyl-CoA + Glyoxalate -> CoA + H+ + L-Malate  (cytosol_0)
   Genes: fig|6666666.1014822.peg.3685 or fig|6666666.1014822.peg.3513

12. S malate NAD plus oxidoreductase decarboxylating, EC 1.1.1.38, 1.1.1.39
   NAD + L-Malate -> NADH + CO2 + Pyruvate  (cytosol_0)
   Genes: fig|6666666.1014822.peg.2893

13. (S)-Malate:NADP+ oxidoreductase(oxaloacetate-decarboxylating), EC 1.1.1.40
   NADP + L-Malate -> NADPH + CO2 + Pyruvate  (cytosol_0)
   Genes: fig|6666666.1014822.peg.80

14. diphosphate acetate phosphotransferase, EC 2.7.2.12
   PPi + Acetate <-> Phosphate + Acetylphosphate  (cytosol_0)
   Genes: fig|6666666.1014822.peg.767 or fig|6666666.1014822.peg.51

15. Acetyl phosphate phosphohydrolase, EC 3.6.1.7
   H2O + Acetylphosphate -> Phosphate + Acetate + H+  (cytosol_0)
   Genes: fig|6666666.1014822.peg.1389

Genes: fig|6666666.1014822.peg.712, fig|6666666.1014822.peg.4823, fig|6666666.1014822.peg.1379, fig|6666666.1014822.peg.86, fig|6666666.1014822.peg.3746, fig|6666666.1014822.peg.5123, fig|6666666.1014822.peg.2893, fig|6666666.1014822.peg.767, fig|6666666.1014822.peg.51, fig|6666666.1014822.peg.1389, fig|6666666.1014822.peg.80, fig|6666666.1014822.peg.2224, fig|6666666.1014822.peg.2378, fig|6666666.1014822.peg.2640, fig|6666666.1014822.peg.2638, fig|6666666.1014822.peg.3685, fig|6666666.1014822.peg.3513, fig|6666666.1014822.peg.4469, fig|6666666.1014822.peg.2563, fig|6666666.1014822.peg.4513